Pathway: Glycerophospholipid metabolism - Caballeronia sp. NK8
KEGG pathway cabk00564
Organism: Caballeronia sp. NK8 (Prokaryotes > Bacteria > Betaproteobacteria > Caballeronia)
The steps and any description are KEGG's general ones. This genome's genes are matched to them by orthology.
Class: Metabolism > Lipid metabolism

[Phosphatidylethanolamine (PE) biosynthesis, PA => PS => PE (module M00093, complete in this genome)]
(1) Phosphatidate => CDP-diacylglycerol. CTP + Phosphatidate <=> Diphosphate + CDP-diacylglycerol (R01799, EC 2.7.7.41). Catalysed by phosphatidate cytidylyltransferase: NK8_11490.
(2) CDP-diacylglycerol => Phosphatidylserine. CDP-diacylglycerol + L-Serine <=> CMP + Phosphatidylserine (R01800, EC 2.7.8.8). Catalysed by CDP-diacylglycerol---serine O-phosphatidyltransferase: pssA (NK8_18460), pssA (NK8_52420).
(3) Phosphatidylserine => Phosphatidylethanolamine. Phosphatidylserine <=> Phosphatidylethanolamine + CO2 (R02055, EC 4.1.1.65). Catalysed by phosphatidylserine decarboxylase: NK8_18470.

[Further reactions]
- Phosphatidylcholine => Phosphatidate. Phosphatidylcholine + H2O <=> Phosphatidate + Choline (R01310, EC 3.1.4.4). Catalysed by phospholipase D1/2: NK8_40170.
- 1,2-Diacyl-sn-glycerol => Phosphatidate. ATP + 1,2-Diacyl-sn-glycerol <=> ADP + Phosphatidate (R02240, EC 2.7.1.107). Catalysed by diacylglycerol kinase (ATP): NK8_18570, NK8_48300.
- Phosphatidylcholine => Choline phosphate + 1,2-Diacyl-sn-glycerol. Phosphatidylcholine + H2O <=> 1,2-Diacyl-sn-glycerol + Choline phosphate (R01312, EC 3.1.4.3). Catalysed by phospholipase C: NK8_40450, NK8_60000, NK8_81690.
- sn-Glycero-3-phosphocholine => sn-Glycerol 3-phosphate + Choline. sn-Glycero-3-phosphocholine + H2O <=> Choline + sn-Glycerol 3-phosphate (R01030, EC 3.1.4.46). Catalysed by glycerophosphoryl diester phosphodiesterase: ugpQ (NK8_25290), NK8_56810.
- sn-Glycerol 3-phosphate <=> Glycerone phosphate. sn-Glycerol 3-phosphate + NAD+ <=> Glycerone phosphate + NADH + H+ (R00842, EC 1.1.1.94). Catalysed by glycerol-3-phosphate dehydrogenase (NAD(P)+): NK8_01960.
- 1-Acyl-sn-glycerol 3-phosphate => Phosphatidate. Phosphatidate + CoA <=> 1-Acyl-sn-glycerol 3-phosphate + Acyl-CoA (R02241, EC 2.3.1.51). Catalysed by 1-acyl-sn-glycerol-3-phosphate acyltransferase: NK8_03870, NK8_21990, NK8_32590.
- sn-Glycerol 3-phosphate <=> Glycerone phosphate. sn-Glycerol 3-phosphate + NADP+ <=> Glycerone phosphate + NADPH + H+ (R00844, EC 1.1.1.94). Catalysed by glycerol-3-phosphate dehydrogenase (NAD(P)+): NK8_01960.
- sn-Glycerol 3-phosphate <=> Glycerone phosphate. sn-Glycerol 3-phosphate + FAD <=> Glycerone phosphate + FADH2 (R00848, EC 1.1.5.3). Catalysed by glycerol-3-phosphate dehydrogenase: NK8_75780.
- sn-Glycerol 3-phosphate => 1-Acyl-sn-glycerol 3-phosphate. Acyl phosphate + sn-Glycerol 3-phosphate <=> 1-Acyl-sn-glycerol 3-phosphate + Orthophosphate (R12241, EC 2.3.1.275). Catalysed by acyl phosphate:glycerol-3-phosphate acyltransferase: plsY (NK8_22550).
- Phosphatidylethanolamine => Phosphatidate. Phosphatidylethanolamine + H2O <=> Ethanolamine + Phosphatidate (R02051, EC 3.1.4.4). Catalysed by phospholipase D1/2: NK8_40170.
- Phosphatidylethanolamine => Ethanolamine phosphate + 1,2-Diacyl-sn-glycerol. Phosphatidylethanolamine + H2O <=> 1,2-Diacyl-sn-glycerol + Ethanolamine phosphate (R02052, EC 3.1.4.3). Catalysed by phospholipase C: NK8_40450, NK8_60000, NK8_81690.
- Ethanolamine <=> Acetaldehyde. Ethanolamine <=> Acetaldehyde + Ammonia (R00749, EC 4.3.1.7). Catalysed by ethanolamine ammonia-lyase large subunit: NK8_37580, NK8_54600; ethanolamine ammonia-lyase small subunit: eutC (NK8_37590), eutC (NK8_54610).
- sn-Glycero-3-phosphoethanolamine => Ethanolamine + sn-Glycerol 3-phosphate. sn-Glycero-3-phosphoethanolamine + H2O <=> Ethanolamine + sn-Glycerol 3-phosphate (R01470, EC 3.1.4.46). Catalysed by glycerophosphoryl diester phosphodiesterase: ugpQ, NK8_56810.
- CDP-diacylglycerol => Phosphatidate. CDP-diacylglycerol + H2O <=> CMP + Phosphatidate (R01797, EC 3.6.1.26). Catalysed by CDP-diacylglycerol pyrophosphatase: NK8_33010.
- CDP-diacylglycerol => Phosphatidylglycerophosphate. CDP-diacylglycerol + sn-Glycerol 3-phosphate <=> CMP + Phosphatidylglycerophosphate (R01801, EC 2.7.8.5). Catalysed by CDP-diacylglycerol---glycerol-3-phosphate 3-phosphatidyltransferase: pgsA (NK8_19710).
- Phosphatidylglycerophosphate => Phosphatidylglycerol. Phosphatidylglycerophosphate + H2O <=> Phosphatidylglycerol + Orthophosphate (R02029, EC 3.1.3.27). Catalysed by phosphatidylglycerophosphatase A: NK8_23440.
- Phosphatidylglycerol => 1,2-Diacyl-sn-glycerol + 1,2-Diacyl-sn-glycerol. Phosphatidylglycerol + H2O <=> 1,2-Diacyl-sn-glycerol + sn-Glycerol 3-phosphate (R02027, EC 3.1.4.3). Catalysed by phospholipase C: NK8_40450, NK8_60000, NK8_81690.
- Phosphatidylglycerol => Cardiolipin. 2 Phosphatidylglycerol <=> Cardiolipin + Glycerol (R07390, EC 2.7.8.-). Catalysed by cardiolipin synthase A/B: NK8_02950, cls (NK8_11280), cls (NK8_61210).
- Phosphatidylglycerol => Cardiolipin. Phosphatidylglycerol + Phosphatidylethanolamine <=> Cardiolipin + Ethanolamine (R11062, EC 2.7.8.-). Catalysed by cardiolipin synthase C: NK8_20350, NK8_60470.

[Modules complete in this genome]
- Phosphatidylethanolamine (PE) biosynthesis, PA => PS => PE (M00093)
